# Cardiolipin Biosynthesis CL(8:0/15:0/i-19:0/i-21:0) (SMP0678453)

Organism: Rattus norvegicus
Category: Metabolite Pathway / Metabolic
Propagated by homology from SMP0231940

## Summary
Cardiolipin (CL) is an important component of the inner mitochondrial membrane where it constitutes about 20% of the total lipid composition. It is essential for the optimal function of numerous enzymes that are involved in mitochondrial energy metabolism (Wikipedia). Cardiolipin biosynthesis occurs mainly in the mitochondria, but there also exists an alternative synthesis route for CDP-diacylglycerol that takes place in the endoplasmic reticulum. This second route may supplement this pathway. All membrane-localized enzymes are coloured dark green in the image. First, dihydroxyacetone phosphate (or glycerone phosphate) from glycolysis is used by the cytosolic enzyme glycerol-3-phosphate dehydrogenase [NAD(+)] to synthesize sn-glycerol 3-phosphate. Second, the mitochondrial outer membrane enzyme glycerol-3-phosphate acyltransferase esterifies an acyl-group to the sn-1 position of sn-glycerol 3-phosphate to form 1-acyl-sn-glycerol 3-phosphate (lysophosphatidic acid or LPA). Third, the enzyme 1-acyl-sn-glycerol-3-phosphate acyltransferase converts LPA into phosphatidic acid (PA or 1,2-diacyl-sn-glycerol 3-phosphate) by esterifying an acyl-group to the sn-2 position of the glycerol backbone. PA is then transferred to the inner mitochondrial membrane to continue cardiolipin synthesis. Fourth, magnesium-dependent phosphatidate cytidylyltransferase catalyzes the conversion of PA into CDP-diacylglycerol. Fifth, CDP-diacylglycerol--glycerol-3-phosphate 3-phosphatidyltransferase synthesizes phosphatidylglycerophosphate (PGP). Sixth, phosphatidylglycerophosphatase and protein-tyrosine phosphatase dephosphorylates PGP to form phosphatidylglycerol (PG). Last, cardiolipin synthase catalyzes the synthesis of cardiolipin by transferring a phosphatidyl group from a second CDP-diacylglycerol to PG. It requires a divalent metal cation cofactor.

## References
PMID 15057822, PMID 22673903, PMID 15489334, PMID 15632090